Biotin metabolism in Alcaligenes faecalis subsp. faecalis NCIB 8687
Subsystem of AGORA 1.03 Alcaligenes faecalis subsp. faecalis NCIB 8687, a genome-scale metabolic model of Alcaligenes faecalis subsp. faecalis NCIB 8687. It holds 16 reactions and 12 genes.

- L-alanine + proton + Pimeloyl-CoA ⇌ 8-Amino-7-oxononanoate + carbon dioxide + Coenzyme A in the cytosol. 8-amino-7-oxononanoate synthase (EC 2.3.1.47), encoded by g.24921.CDS.3115 or g.24921.CDS.2684.
- 8-Amino-7-oxononanoate + S-Adenosyl-L-methionine ⇌ S-Adenosyl-4-methylthio-2-oxobutanoate + 7,8-Diaminononanoate in the cytosol. adenosylmethionine-8-amino-7-oxononanoate transaminase (EC 2.6.1.62), encoded by 1156918.4.peg.1940 or 1156918.4.peg.2755.
- ATP + carbon dioxide + 7,8-Diaminononanoate → ADP + Dethiobiotin + 3 proton + hydrogenphosphate in the cytosol. dethiobiotin synthase (EC 6.3.3.3), encoded by 1156918.4.peg.1941.
- S-Adenosyl-L-methionine + Dethiobiotin + Sulfur → Biotin + 5-Deoxyadenosine + proton + L-methionine in the cytosol. Biotin synthase (EC 2.8.1.6), encoded by 1156918.4.peg.2463.
- L-alanine + proton + Pimeloyl-ACP ⇌ 8-Amino-7-oxononanoate + acyl carrier protein + carbon dioxide in the cytosol. 8-amino-7-oxononanoate synthase (pimeloyl-ACP) (EC 2.3.1.47), encoded by 1156918.4.peg.1939 or 1156918.4.peg.3177.
- Holocarboxylase (biotin covalent bound to Lys residue of apoC) + ATP + Bicarbonate → ADP + Carboxybiotin-carboxyl-carrier protein + proton + hydrogenphosphate in the cytosol. biotin-carboxyl-carrier-protein:carbon-dioxide ligase (ADP-forming), encoded by (g.24921.CDS.1158) and (g.24921.CDS.1638).
- Biocytin + Water → Biotin + L-lysinium(1+) in the cytosol. Biotinidase (Biotin) (EC 3.5.1.12), encoded by g.24921.CDS.543.
- proton + Malonyl-[acyl-carrier protein] + Malonyl-CoA methyl ester → 3-ketoglutaryl-ACP methyl ester + carbon dioxide + Coenzyme A in the cytosol. Malonyl-CoA condensation catalyzed by FabH, encoded by 1156918.4.peg.1619.
- 3-ketoglutaryl-ACP methyl ester + proton + Nicotinamide adenine dinucleotide phosphate - reduced → 3-hydroxyglutaryl-ACP methyl ester + Nicotinamide adenine dinucleotide phosphate in the cytosol. 3-ketoacyl-ACP-reductase (FabG), encoded by 1156918.4.peg.1619.
- 3-hydroxyglutaryl-ACP methyl ester → Enoylglutaryl-ACP methyl ester + Water in the cytosol. 3-hydroxyacyl-ACP-dehydratase (FabZ), encoded by 1156918.4.peg.1619.
- Enoylglutaryl-ACP methyl ester + proton + Nicotinamide adenine dinucleotide phosphate - reduced → Glutaryl-ACP methyl ester + Nicotinamide adenine dinucleotide phosphate in the cytosol. Enoyl-ACP-reductase (FabI), encoded by 1156918.4.peg.1619.
- Glutaryl-ACP methyl ester + proton + Malonyl-[acyl-carrier protein] → 3-ketopimeloyl-ACP methyl ester + acyl carrier protein + carbon dioxide in the cytosol. Glutaryl-ACP condensation catalyzed by FabB or FabF, encoded by 1156918.4.peg.1619.
- 3-ketopimeloyl-ACP methyl ester + proton + Nicotinamide adenine dinucleotide phosphate - reduced → 3-hydroxypimeloyl-ACP methyl ester + Nicotinamide adenine dinucleotide phosphate in the cytosol. 3-ketoacyl-ACP-reductase (FabG), encoded by 1156918.4.peg.1619.
- 3-hydroxypimeloyl-ACP methyl ester → Enoylpimeloyl-ACP methyl ester + Water in the cytosol. 3-hydroxyacyl-ACP-dehydratase (FabZ), encoded by 1156918.4.peg.1619.
- Enoylpimeloyl-ACP methyl ester + proton + Nicotinamide adenine dinucleotide phosphate - reduced → Nicotinamide adenine dinucleotide phosphate + Pimeloyl-ACP methyl ester in the cytosol. Enoyl-ACP-reductase (FabI), encoded by 1156918.4.peg.1619.
- Water + Pimeloyl-ACP methyl ester → proton + methanol + Pimeloyl-ACP in the cytosol. Cleavage of ester from pimeloyl-ACP methyl ester (BioH), no gene assigned.

Genes: 1156918.4.peg.1619, 1156918.4.peg.1940, 1156918.4.peg.2755, g.24921.CDS.3115, g.24921.CDS.2684, 1156918.4.peg.1939, 1156918.4.peg.3177, g.24921.CDS.1158, g.24921.CDS.1638, g.24921.CDS.543, 1156918.4.peg.2463, 1156918.4.peg.1941